One subsystem of Path2Models BMID000000142842, a genome-scale metabolic model of Thiocystis violascens (strain ATCC 17096 / DSM 198 / 6111): 1 reaction and 4 genes.
The model assigns no subsystems; reactions are grouped by the KEGG pathway of their KEGG reaction, so a group may be only a fragment of its pathway. Arrows are two-way because the pipeline did not curate directions.

1. Acetyl-CoA:carbon-dioxide ligase (ADP-forming), EC 6.4.1.2
   H(+) + malonyl-CoA(5-) + ADP + phosphate ⇌ acetyl-CoA(4-) + ATP + bicarbonate  (intracellular)
   Genes: Thivi_0840 or Thivi_0915 or Thivi_1100 or Thivi_1101

Genes: Thivi_0840, Thivi_0915, Thivi_1100, Thivi_1101

Subsystem: Tetracycline biosynthesis